One subsystem of AGORA2 Staphylococcus aureus M0946, a genome-scale metabolic model of Staphylococcus aureus M0946, version 2.01: 8 reactions and 5 genes.

reaction | equation | compartment | EC | gene rule | PMID
1-deoxy-D-xylulose 5-phosphate synthase | Glyceraldehyde 3-phosphate + H+ + Pyruvate → CO2 + 1-deoxy-D-xylulose 5-phosphate | cytosol | 4.1.3.37 | - | -
geranylgeranyltranstransferase | 2-trans,6-trans,10-trans-geranylgeranyl diphosphate(3-) + Isopentenyl diphosphate → all-trans-Pentaprenyl diphosphate + Diphosphate | cytosol | 2.5.1.81 | WUK_RS13600 or WUK_RS13590 | -
trans-pentaprenyltranstransferase | Isopentenyl diphosphate + all-trans-Pentaprenyl diphosphate → all-trans-Hexaprenyl diphosphate + Diphosphate | cytosol | 2.5.1.90 | WUK_RS13600 or WUK_RS13590 | -
trans-hexaprenyltranstransferase | all-trans-Hexaprenyl diphosphate + Isopentenyl diphosphate → all-trans-Heptaprenyl diphosphate + Diphosphate | cytosol | 2.5.1.30 | WUK_RS13590 and WUK_RS13600 | -
all-trans-Heptaprenyltransferase | all-trans-Heptaprenyl diphosphate + Isopentenyl diphosphate → all-trans-Octaprenyl diphosphate + Diphosphate | cytosol | 2.5.1.90 | - | -
2-C-methyl-D-erythritol 4-phosphate cytidylyltransferase | 2-C-methyl-D-erythritol 4-phosphate + CTP + H+ → 4-(cytidine 5-diphospho)-2-C-methyl-D-erythritol + Diphosphate | cytosol | 2.7.7.60 | WUK_RS05810 or WUK_RS05830 | -
4-(cytidine 5-diphospho)-2-C-methyl-D-erythritol kinase | 4-(cytidine 5-diphospho)-2-C-methyl-D-erythritol + ATP → 2-phospho-4-(cytidine 5-diphospho)-2-C-methyl-D-erythritol + ADP + H+ | cytosol | 2.7.1.148 | WUK_RS04460 | -
prenyl transferase | Farnesyl diphosphate + 4 Isopentenyl diphosphate → all-trans-Heptaprenyl diphosphate + 4 Diphosphate | cytosol | 2.5.1.30 | - | -

Subsystem: Terpenoid backbone biosynthesis